One subsystem of Path2Models BMID000000140242, a genome-scale metabolic model of Treponema primitia (strain ATCC BAA-887 / DSM 12427 / ZAS-2): 14 reactions and 20 genes.
The model assigns no subsystems; reactions are grouped by the KEGG pathway of their KEGG reaction, so a group may be only a fragment of its pathway. Arrows are two-way because the pipeline did not curate directions.

- H(+) + UDP-N-acetylmuramoyl-L-alanyl-D-glutamyl-6-carboxy-L-lysyl-D-alanyl-D-alanine + ADP + phosphate <-> UDP-N-acetylmuramoyl-L-alanyl-D-gamma-glutamyl-meso-2,6-diaminoheptanedioate(4-) + ATP + D-alanyl-D-alanine in the intracellular. UDP-N-acetylmuramoyl-L-alanyl-D-glutamyl-meso-2,6-diaminoheptanedioate:D-alanyl-D-alanine ligase(ADP-forming) (EC 6.3.2.10, 6.3.2.15), encoded by TREPR_0368 or MetaCyc_GH5L_3599_MONOMER.
- H(+) + D-alanyl-D-alanine + ADP + phosphate <-> 2 D-alanine zwitterion + ATP in the intracellular. D-alanine:D-alanine ligase (ADP-forming) (EC 6.3.2.4), encoded by TREPR_0367 or MetaCyc_GH5L_3600_MONOMER.
- H(+) + ADP + UDP-N-acetyl-alpha-D-muramoyl-L-alanyl-gamma-D-glutamyl-L-lysyl-D-alanyl-D-alanine + phosphate <-> ATP + D-alanyl-D-alanine + UDP-N-acetylmuramoyl-L-alanyl-D-gamma-glutamyl-L-lysine(3-) in the intracellular. UDP-N-acetylmuramoyl-L-alanyl-D-glutamyl-L-lysine:alanyl-D-alanine ligase (ADP-forming) (EC 6.3.2.10), encoded by TREPR_0368.
- H(+) + UDP-N-acetylmuramoyl-L-alanyl-D-gamma-glutamyl-meso-2,6-diaminoheptanedioate(4-) + ADP + phosphate <-> ATP + meso-2,6-diaminopimelic acid dizwitterion + UDP-N-acetylmuramoyl-L-alanyl-D-glutamate(4-) in the intracellular. UDP-N-acetylmuramoyl-L-alanyl-D-glutamate:(L)-meso-2,6-diaminoheptanedioate gamma-ligase (ADP-forming) (EC 6.3.2.13), encoded by TREPR_1063 or MetaCyc_GH5L_2935_MONOMER.
- H(+) + ADP + phosphate + UDP-N-acetylmuramoyl-L-alanyl-D-glutamate(4-) <-> UDP-N-acetylmuramoyl-L-alaninate(3-) + ATP + D-glutamate in the intracellular. UDP-N-acetylmuramoyl-L-alanine:D-glutamate ligase(ADP-forming) (EC 6.3.2.9), encoded by TREPR_1066 or MetaCyc_GH5L_2932_MONOMER.
- H(+) + UDP-N-acetylmuramoyl-L-alaninate(3-) + ADP + phosphate <-> ATP + L-alanine zwitterion + UDP-N-acetyl-alpha-D-muramate in the intracellular. UDP-N-acetylmuramate:L-alanine ligase (ADP-forming) (EC 6.3.2.8), encoded by TREPR_2414 or MetaCyc_GH5L_1667_MONOMER.
- H(+) + NADH(2-) + UDP-N-acetyl-3-O-(1-carboxylatovinyl)-alpha-D-glucosamine <-> UDP-N-acetyl-alpha-D-muramate + NAD(+) in the intracellular. UDP-N-acetylmuramate:NADP+ oxidoreductase (EC 1.1.1.158), encoded by TREPR_1995.
- H(+) + UDP-N-acetyl-3-O-(1-carboxylatovinyl)-alpha-D-glucosamine + NADPH <-> NADP(+) + UDP-N-acetyl-alpha-D-muramate in the intracellular. UDP-N-acetylmuramate:NADP+ oxidoreductase (EC 1.1.1.158), encoded by TREPR_1995 or MetaCyc_GH5L_2058_MONOMER.
- H2O + Undecaprenyl diphosphate <-> H(+) + ditrans,octacis-undecaprenyl phosphate + phosphate in the intracellular. undecaprenyl-diphosphate phosphohydrolase (EC 3.6.1.27), encoded by TREPR_0314 or MetaCyc_GH5L_3649_MONOMER.
- undecaprenyldiphosphonato-N-acetylmuramoyl-L-alanyl-D-gamma-glutamyl-L-lysyl-D-alanyl-D-alanine + UMP(2-) <-> UDP-N-acetyl-alpha-D-muramoyl-L-alanyl-gamma-D-glutamyl-L-lysyl-D-alanyl-D-alanine + ditrans,octacis-undecaprenyl phosphate in the intracellular. UDPMurAc(oyl-L-Ala-D-gamma-Glu-L-Lys-D-Ala-D-Ala):undecaprenyl-phosphate phospho-N-acetylmuramoyl-pentapeptide-transferase (EC 2.7.8.13), encoded by TREPR_2573.
- UDP-N-acetylmuramoyl-L-alanyl-D-glutamyl-6-carboxy-L-lysyl-D-alanyl-D-alanine + ditrans,octacis-undecaprenyl phosphate <-> N-acetylmuramoyl-L-alanyl-D-glutamyl-meso-2,6-diaminopimelyl-D-alanyl-D-alanine-diphosphoundecaprenol + UMP(2-) in the intracellular. UDP-N-acetylmuramoyl-L-alanyl-gamma-D-glutamyl-meso-2,6-diaminopimeloyl-D-alanyl-D-alanine:undecaprenyl-phosphate phospho-N-acetylmuramoyl-pentapeptide-transferase (EC 2.7.8.13), encoded by TREPR_2573 or MetaCyc_GH5L_1510_MONOMER.
- H(+) + N-acetylmuramoyl-L-alanyl-D-glutamyl-meso-2,6-diaminopimelyl-D-alanyl-D-alanine-diphosphoundecaprenyl-N-acetylglucosamine + UDP <-> N-acetylmuramoyl-L-alanyl-D-glutamyl-meso-2,6-diaminopimelyl-D-alanyl-D-alanine-diphosphoundecaprenol + UDP-N-acetyl-alpha-D-glucosamine(2-) in the intracellular. UDP-N-acetyl-D-glucosamine:undecaprenyl-diphospho-N-acetylmuramoyl-L-alanyl-gamma-D-glutamyl-meso-2,6-diaminopimeloyl-D-alanyl-D-alanine 4-beta-N-acetylglucosaminlytransferase (EC 2.4.1.227), encoded by TREPR_2221 or MetaCyc_GH5L_1856_MONOMER.
- UDP-N-acetyl-alpha-D-glucosamine(2-) + phosphoenolpyruvate <-> UDP-N-acetyl-3-O-(1-carboxylatovinyl)-alpha-D-glucosamine + phosphate in the intracellular. Phosphoenolpyruvate:UDP-N-acetyl-D-glucosamine 1-carboxyvinyl-transferase (EC 2.5.1.7), encoded by TREPR_0072 or MetaCyc_GH5L_193_MONOMER.
- H(+) + undecaprenyldiphosphonato-N-acetyl-(N-acetylglucosaminyl)muramoyl-L-alanyl-gamma-D-glutamyl-L-lysyl-D-alanyl-D-alanine + UDP <-> undecaprenyldiphosphonato-N-acetylmuramoyl-L-alanyl-D-gamma-glutamyl-L-lysyl-D-alanyl-D-alanine + UDP-N-acetyl-alpha-D-glucosamine(2-) in the intracellular. UDP-N-acetyl-D-glucosamine:N-acetyl-alpha-D-muramyl(oyl-L-Ala-gamma-D-Glu-L-Lys-D-Ala-D-Ala)-diphosphoundecaprenol 4-beta-N-acetylglucosaminlytransferase (EC 2.4.1.227), encoded by TREPR_2221 or MetaCyc_GH5L_1856_MONOMER.

Subsystem: Peptidoglycan biosynthesis